model_lplantarum_diamond (BioSystemsUM/merlinv4_paper): beta-Alanine metabolism
Organism: Lactiplantibacillus plantarum WCFS1
3 reactions and 3 genes.

1. 3-Aminopropanal + NAD+ + H2O <=> beta-Alanine + NADH + H+, EC 1.2.1.19, 1.2.1.5, 1.2.1.3
   H2O + 3-Aminopropanal + NAD+ ⇌ H+ + beta-Alanine + NADH  (inside)
   Genes: lp_2873 or lp_1665

2. L-Aspartate <=> beta-Alanine + CO2, EC 4.1.1.15, 4.1.1.11
   L-Aspartate ⇌ beta-Alanine + CO2  (inside)
   Genes: lp_0579

3. 4-Aminobutyraldehyde + NAD+ + H2O <=> 4-Aminobutanoate + NADH + H+, EC 1.2.1.19, 1.2.1.3
   H2O + NAD+ + 4-Aminobutyraldehyde ⇌ H+ + NADH + 4-Aminobutanoate  (inside)
   Genes: lp_1665 or lp_2873

Genes: lp_2873, lp_1665, lp_0579